One subsystem of SRR9222513.asm1 (Gibbons-Lab/2021_microbiome_course_data), a genome-scale metabolic model of an organism or community that the file does not name: 4 reactions and 4 genes.
The model file names no subsystems; reactions are grouped by the subsystem or pathway that their identifiers have in BiGG, VMH, KEGG or MetaCyc, so a group may be only a fragment of its pathway.

- H2O + 1D-myo-Inositol 1-phosphate => Myo-Inositol + Phosphate in the cytosol. Myo-inositol 1-phosphatase, encoded by k141_148_7.
- N-Acetyl-D-glucosamine 1-phosphate + UTP + H+ => Diphosphate + UDP-N-acetyl-D-glucosamine in the cytosol. UDP-N-acetylglucosamine diphosphorylase, encoded by k141_206_47.
- Phosphoenolpyruvate + UDP-N-acetyl-D-glucosamine => Phosphate + UDP-N-acetyl-3-O-(1-carboxyvinyl)-D-glucosamine in the cytosol. UDP-N-acetylglucosamine 1-carboxyvinyltransferase, encoded by k141_126_41.
- Undecaprenyl-diphospho-N-acetylmuramoyl-L-alanyl-gamma-D-glutamyl-L-lysyl-D-alanyl-D-alanine + UDP-N-acetyl-D-glucosamine <=> Undecaprenyl-diphospho-N-acetylmuramoyl-(N-acetylglucosamine)-L-alanyl-gamma-D-glutamyl-L-lysyl-D-alanyl-D-alanine + UDP + H+ in the cytosol. UDP-N-acetylglucosamine-N-acetylmuramyl-(pentapeptide)pyrophosphoryl-undecaprenol N-acetylglucosamine transferase, encoded by k141_216_28.

Genes: k141_148_7, k141_126_41, k141_206_47, k141_216_28

Subsystem: Cell Wall/Membrane/Envelope Metabolism